Organism: Bos taurus
Category: Metabolite Pathway / Metabolic
Propagated by homology from SMP0038935

## Description
A triglyceride (TG, triacylglycerol, TAG, or triacylglyceride) is an ester derived from glycerol and three fatty acids. Triglycerides are the main constituents of body fat in humans and other animals, as well as vegetable fat. They are also present in the blood to enable the bidirectional transference of adipose fat and blood glucose from the liver, and are a major component of human skin oils (Wikipedia). De novo biosynthesis of triglycerides is also known as the phosphatidic acid pathway, and it is mainly associated with the liver and adipose tissue. All membrane-localized enzymes are coloured dark green in the image. First, dihydroxyacetone phosphate (or glycerone phosphate) from glycolysis is used by the cytosolic enzyme glycerol-3-phosphate dehydrogenase [NAD(+)] to synthesize sn-glycerol 3-phosphate. Second, the mitochondrial outer membrane enzyme glycerol-3-phosphate acyltransferase esterifies an acyl-group to the sn-1 position of sn-glycerol 3-phosphate to form 1-acyl-sn-glycerol 3-phosphate (lysophosphatidic acid or LPA). The next three steps are localized to the endoplasmic reticulum membrane. The enzyme 1-acyl-sn-glycerol-3-phosphate acyltransferase converts LPA into phosphatidic acid (1,2-diacyl-sn-glycerol 3-phosphate) by esterifying an acyl-group to the sn-2 position of the glycerol backbone. Next, magnesium-dependent phosphatidate phosphatase catalyzes the conversion of phosphatidic acid into diacylglycerol. Last, the enzyme diacylglycerol O-acyltransferase synthesizes triacylglycerol from diacylglycerol and a fatty acyl-CoA.

## Proteins
Glycerol-3-phosphate dehydrogenase [NAD(+)], cytoplasmic (GPD1, Q5EA88); Dihydroxyacetone phosphate acyltransferase (GNPAT, A4IF87); Lipin 1 (LPIN1, E1BPE8); Diacylglycerol O-acyltransferase 1 (DGAT1, Q8MK44); 1-acyl-sn-glycerol-3-phosphate acyltransferase alpha (AGPAT1, Q95JH2)

## Metabolites
Anteisopentacosanoyl-CoA; Coenzyme A; DG(a-25:0/17:0/0:0); Dihydroxyacetone phosphate; Glycerol 3-phosphate; Heptadecanoyl-CoA; Hydrogen Ion; Isoheneicosanoyl-CoA; LPA(a-25:0/0:0); NAD; NADH; PA(a-25:0/17:0); Phosphate; TG(a-25:0/17:0/i-21:0); Water

## Reactions and transport
1. NADH + Dihydroxyacetone phosphate + Hydrogen Ion => NAD + Glycerol 3-phosphate; catalyst: Glycerol-3-phosphate dehydrogenase [NAD(+)], cytoplasmic (GPD1)
2. Anteisopentacosanoyl-CoA + Glycerol 3-phosphate => Coenzyme A + LPA(a-25:0/0:0); catalyst: Dihydroxyacetone phosphate acyltransferase (GNPAT)
3. Transport: LPA(a-25:0/0:0) [Mitochondrial Outer Membrane] => LPA(a-25:0/0:0) [Endoplasmic Reticulum Membrane]
4. LPA(a-25:0/0:0) + Heptadecanoyl-CoA => Coenzyme A + PA(a-25:0/17:0); catalyst: 1-acyl-sn-glycerol-3-phosphate acyltransferase alpha (AGPAT1)
5. Water + PA(a-25:0/17:0) => DG(a-25:0/17:0/0:0) + Phosphate; catalyst: Lipin 1 (LPIN1)
6. DG(a-25:0/17:0/0:0) + Isoheneicosanoyl-CoA => Coenzyme A + TG(a-25:0/17:0/i-21:0); catalyst: Diacylglycerol O-acyltransferase 1 (DGAT1)

## Linked pathways
Glycolysis via Dihydroxyacetone phosphate

## References
PMID 8944226, PMID 16305752, PMID 11860120, PMID 19393038, PMID 11827942, PMID 12077321

Pathway: De Novo Triacylglycerol Biosynthesis TG(a-25:0/17:0/i-21:0) (SMP0110781, PW111824)